Path2Models BMID000000140700: Lysine degradation
Organism: Burkholderia pseudomallei (strain K96243)
14 reactions and 36 genes.
The model assigns no subsystems; reactions are grouped by the KEGG pathway of their KEGG reaction, so a group may be only a fragment of its pathway. Arrows are two-way because the pipeline did not curate directions.

1. (S)-3-Hydroxybutanoyl-CoA hydro-lyase (MNXR1863_i), EC 4.2.1.-, 4.2.1.116, 4.2.1.17, 4.2.1.55
   H2O + crotonoyl-CoA(4-) <-> (S)-3-hydroxybutanoyl-CoA(4-)  (intracellular)
   Genes: BPSL0063 or BPSL0391 or BPSL3040 or MetaCyc_GJNI_4172_MONOMER or MetaCyc_GJNI_4262_MONOMER or MetaCyc_GJNI_5531_MONOMER or MetaCyc_GJNI_5610_MONOMER or MetaCyc_GJNI_426_MONOMER

2. (S)-3-Hydroxybutanoyl-CoA:NAD+ oxidoreductase (MNXR2899_i), EC 1.1.1.157, 1.1.1.211, 1.1.1.35
   H(+) + NADH(2-) + acetoacetyl-CoA(4-) <-> (S)-3-hydroxybutanoyl-CoA(4-) + NAD(+)  (intracellular)
   Genes: BPSL0063 or BPSL0649 or BPSL1424 or BPSS0568

3. 4-Trimethylammoniobutanal:NAD+ 1-oxidoreductase (MNXR6959_i), EC 1.2.1.3, 1.2.1.47
   H2O + NAD(+) + 4-trimethylammoniobutanal <-> 2 H(+) + NADH(2-) + 4-(trimethylammonio)butanoate  (intracellular)
   Genes: BPSL1020 or BPSL1550 or BPSL3369 or BPSS0307 or BPSS1466

4. 4-Trimethylammoniobutanoate,2-oxoglutarate:oxygen oxidoreductase (3-hydroxylating) (MNXR33463_i), EC 1.14.11.1
   CO(2) + succinate(2-) + carnitine <-> 2-oxoglutarate + dioxygen + 4-(trimethylammonio)butanoate  (intracellular)
   Genes: BPSS1110

5. L-2-aminoadipate:2-oxoglutarate aminotransferase (MNXR30562_i), EC 2.6.1.39
   2-oxoglutarate + L-2-aminoadipate <-> 2-oxoadipate(2-) + L-glutamate  (intracellular)
   Genes: BPSL1083

6. 2-Oxoadipate:lipoamde 2-oxidoreductase(decarboxylating and acceptor-succinylating) (MNXR48472_i), EC 1.2.4.2
   2 H(+) + 2-oxoadipate(2-) + Enzyme N6-(lipoyl)lysine <-> CO(2) + [Dihydrolipoyllysine-residue succinyltransferase] S-glutaryldihydrolipoyllysine  (intracellular)
   Genes: BPSL1909

7. Glutaryl-CoA:dihydrolipoamide S-succinyltransferase (MNXR15077_i), EC 2.3.1.61
   dihydrolipoylprotein + glutaryl-CoA(5-) <-> CoA + [Dihydrolipoyllysine-residue succinyltransferase] S-glutaryldihydrolipoyllysine  (intracellular)
   Genes: BPSL1908

8. Glutaryl-CoA:(acceptor) 2,3-oxidoreductase (decarboxylating) (MNXR58248_i), EC 1.3.8.6, 1.3.99.7
   CO(2) + crotonoyl-CoA(4-) + a reduced electron-transfer flavoprotein <-> Electron-transferring flavoprotein + glutaryl-CoA(5-)  (intracellular)
   Genes: BPSL2747

9. L-lysine carboxy-lyase (cadaverine-forming) (MNXR3346_i), EC 4.1.1.18
   H(+) + L-lysinium(1+) <-> CO(2) + cadaverine  (intracellular)
   Genes: MetaCyc_GJNI_3784_MONOMER

10. Butanoyl-CoA:(acceptor) 2,3-oxidoreductase (MNXR410_i), EC 1.3.1.44, 1.3.8.1, 1.3.99.2
   H(+) + NADH(2-) + crotonoyl-CoA(4-) <-> butanoyl-CoA + NAD(+)  (intracellular)
   Genes: BPSL0061 or BPSL0483 or BPSL0614 or BPSL1234 or BPSL2329 or BPSL2498 or BPSS2029

11. Acetyl-CoA:acetyl-CoA C-acetyltransferase (MNXR341_i), EC 2.3.1.16, 2.3.1.9
   CoA + acetoacetyl-CoA(4-) <-> 2 acetyl-CoA(4-)  (intracellular)
   Genes: BPSL0062 or BPSL0371 or BPSL1426 or BPSL1535 or BPSL1540

12. R04313 (MNXR59624_i), EC 3.4.-.-
   2 H2O + Protein N6,N6,N6-trimethyl-L-lysine <-> N(6),N(6),N(6)-trimethyl-L-lysine + 2 protein polypeptide chain  (intracellular)
   Genes: BPSS1561

13. lysine racemase (MNXR3352_i), EC 5.1.1.5, 5.1.1.9
   L-lysinium(1+) <-> D-lysinium(1+)  (intracellular)

14. D-Lysine:2-oxocarboxylate aminotransferase (MNXR15177_i), EC 2.6.1.21
   a 2-oxocarboxylate + D-lysinium(1+) <-> a D-amino acid + 6-amino-2-oxohexanoic acid zwitterion  (intracellular)
   Genes: BPSL0409

Genes: BPSL0063, BPSL0649, BPSL1424, BPSS0568, BPSL0391, BPSL3040, MetaCyc_GJNI_4172_MONOMER, MetaCyc_GJNI_4262_MONOMER, MetaCyc_GJNI_5531_MONOMER, MetaCyc_GJNI_5610_MONOMER, MetaCyc_GJNI_426_MONOMER, BPSL0062, BPSL0371, BPSL1426, BPSL1535, BPSL1540, BPSL1083, BPSL0409, BPSS1110, BPSS1561, BPSL1909, BPSL2747, BPSL1020, BPSL1550, BPSL3369, BPSS0307, BPSS1466, BPSL1908, BPSL0061, BPSL0483, BPSL0614, BPSL1234, BPSL2329, BPSL2498, BPSS2029, MetaCyc_GJNI_3784_MONOMER